2775506928_genes (wtscott31/megasphaera-mjr8396c-gem): polyhydroxybutanoate biosynthesis
Organism: Megasphaera sp. MJR8396C
21 reactions and 3 genes.

1. Succinyl-CoA:acetyl-CoA C-acyltransferase (rxn00598_c0), EC 2.3.1.16, 2.3.1.9
   CoA + 3-Oxoadipyl-CoA -> Acetyl-CoA + Succinyl-CoA  (cytosol)
   Genes: 2776382512 or 2776382513

2. Acetyl-CoA:acetyl-CoA C-acetyltransferase (rxn00178_c0), EC 2.3.1.16, 2.3.1.9
   2 Acetyl-CoA <-> CoA + Acetoacetyl-CoA  (cytosol)
   Genes: 2776382512 or 2776382513

3. (S)-3-Hydroxybutanoyl-CoA:NADP+ oxidoreductase (rxn03861_c0), EC 1.1.1.157
   2 H+ + NADPH + Acetoacetyl-CoA -> NADP + 3-Hydroxybutanoyl-CoA  (cytosol)
   Genes: 2776381615

4. acetyl-CoA:propanoyl-CoA 2-C-acetyltransferase (rxn00676_c0), EC 2.3.1.16, 2.3.1.9
   Acetyl-CoA + Propionyl-CoA <-> CoA + 2-Methylacetoacetyl-CoA  (cytosol)
   Genes: 2776382512 or 2776382513

5. butanoyl-CoA:acetyl-CoA C-butanoyltransferase (rxn00874_c0), EC 2.3.1.16, 2.3.1.9
   Acetyl-CoA + Butyryl-CoA <-> CoA + 3-Oxohexanoyl-CoA  (cytosol)
   Genes: 2776382512 or 2776382513

6. Octanoyl-CoA:acetyl-CoA C-acyltransferase (rxn02680_c0), EC 2.3.1.16, 2.3.1.9
   Acetyl-CoA + Octanoyl-CoA <-> CoA + 3-Oxodecanoyl-CoA  (cytosol)
   Genes: 2776382512 or 2776382513

7. myristoyl-CoA:acetylCoA C-myristoyltransferase (rxn02804_c0), EC 2.3.1.16, 2.3.1.9
   Acetyl-CoA + Myristoyl-CoA <-> CoA + 3-Oxopalmitoyl-CoA  (cytosol)
   Genes: 2776382512 or 2776382513

8. Decanoyl-CoA:acetyl-CoA C-acyltransferase (rxn03243_c0), EC 2.3.1.16, 2.3.1.9
   Acetyl-CoA + Decanoyl-CoA <-> CoA + 3-Oxododecanoyl-CoA  (cytosol)
   Genes: 2776382512 or 2776382513

9. Hexanoyl-CoA:acetyl-CoA C-acyltransferase (rxn03248_c0), EC 2.3.1.16, 2.3.1.9
   Acetyl-CoA + Hexanoyl-CoA <-> CoA + 3-Oxooctanoyl-CoA  (cytosol)
   Genes: 2776382512 or 2776382513

10. rxn03796 (rxn03796_c0), EC 2.3.1.16, 2.3.1.9
   CoA + Benzoyl acetyl-CoA <-> H+ + Acetyl-CoA + Benzoyl-CoA  (cytosol)
   Genes: 2776382512 or 2776382513

11. Acyl-CoA:acetyl-CoA C-acyltransferase (rxn05831_c0), EC 2.3.1.16, 2.3.1.9
   Acetyl-CoA + Acyl-CoA <-> CoA + 3-Oxoacyl-CoA  (cytosol)
   Genes: 2776382512 or 2776382513

12. Lauroyl-CoA:acetyl-CoA C-acyltransferase (rxn06510_c0), EC 2.3.1.16, 2.3.1.9
   Acetyl-CoA + Lauroyl-CoA <-> CoA + 3-Oxotetradecanoyl-CoA  (cytosol)
   Genes: 2776382512 or 2776382513

13. rxn07681 (rxn07681_c0), EC 2.3.1.16, 2.3.1.9
   Acetyl-CoA + OPC6-CoA <-> CoA + 3-Oxo-OPC8-CoA  (cytosol)
   Genes: 2776382512 or 2776382513

14. rxn07685 (rxn07685_c0), EC 2.3.1.16, 2.3.1.9
   Acetyl-CoA + OPC4-CoA <-> CoA + 3-Oxo-OPC6-CoA  (cytosol)
   Genes: 2776382512 or 2776382513

15. rxn07689 (rxn07689_c0), EC 2.3.1.16, 2.3.1.9
   Acetyl-CoA + (+)-7-Isojasmonic acid CoA <-> CoA + 3-Oxo-OPC4-CoA  (cytosol)
   Genes: 2776382512 or 2776382513

16. rxn07727 (rxn07727_c0), EC 2.3.1.16, 2.3.1.9
   Acetyl-CoA + (4Z,7Z,10Z,13Z,16Z,19Z)-Docosahexaenoyl-CoA <-> CoA + (6Z,9Z,12Z,15Z,18Z,21Z)-3-Oxotetracosahexa-6,9,12,15,18,21-enoyl-CoA  (cytosol)
   Genes: 2776382512 or 2776382513

17. rxn07743 (rxn07743_c0), EC 2.3.1.16, 2.3.1.9
   Acetyl-CoA + (4Z,7Z,10Z,13Z,16Z)-Docosapentaenoyl-CoA <-> CoA + (6Z,9Z,12Z,15Z,18Z)-3-Oxotetracosapenta-6,9,12,15,18-enoyl-CoA  (cytosol)
   Genes: 2776382512 or 2776382513

18. 7-methyl-3-oxo-6-octenoyl-CoA:acetyl-CoA C-acyltransferase (rxn07880_c0), EC 2.3.1.16, 2.3.1.9
   CoA + 7-Methyl-3-oxo-6-octenoyl-CoA <-> Acetyl-CoA + 5-Methylhex-4-enoyl-CoA  (cytosol)
   Genes: 2776382512 or 2776382513

19. 3-methylcrotonyl-CoA:acetyl-CoA C-acyltransferase (rxn07884_c0), EC 2.3.1.16, 2.3.1.9
   CoA + 5-Methyl-3-oxo-4-hexenoyl-CoA <-> H+ + Acetyl-CoA + Dimethylacryloyl-CoA  (cytosol)
   Genes: 2776382512 or 2776382513

20. acetyl-CoA C-acyltransferase, putative / 3-ketoacyl-CoA thiolase, putative (rxn03288_c0), EC 2.3.1.16, 2.3.1.9
   CoA + 3alpha,7alpha-Dihydroxy-5beta-24-oxocholestanoyl-CoA -> Propionyl-CoA + Chenodeoxyglycocholoyl-CoA  (cytosol)
   Genes: 2776382512 or 2776382513

21. 3-ketoacyl-CoA thiolase (rxn08767_c0), EC 2.3.1.16, 2.3.1.9
   CoA + 3-Oxostearoyl-CoA -> H+ + Acetyl-CoA + Palmitoyl-CoA  (cytosol)
   Genes: 2776382512 or 2776382513